Valine, leucine and isoleucine biosynthesis in Gardnerella vaginalis
Subsystem of 2702.477 (emmamglass/Gardnerella-Interactions), a genome-scale metabolic model of Gardnerella vaginalis. It holds 3 reactions and 1 gene.
The model file names no subsystems; reactions are grouped by the subsystem or pathway that their identifiers have in BiGG, VMH, KEGG or MetaCyc, so a group may be only a fragment of its pathway.
The model names genes by KEGG entries, such as gva:HMPREF0424_1043. These are probably homologs, not this organism's own genes.

- Pyruvate + H+ + 2-Oxobutyrate <=> CO2 + 2-Aceto-2-hydroxybutanoate in the cytosol. Acetolactate Synthase (EC 2.2.1.6), encoded by gva:HMPREF0424_1043.
- 2 Pyruvate + H+ => CO2 + (2S)-2-hydroxy-2-methyl-3-oxobutanoate in the cytosol. (S)-2-acetolactate pyruvate-lyase (carboxylating) (EC 2.2.1.6, 4.1.3.18), encoded by gva:HMPREF0424_1043.
- (2R)-2,3-dihydroxy-3-methylbutanoate => H2O + 3-Methyl-2-oxobutanoate in the cytosol. (R)-2,3-Dihydroxy-3-methylbutanoate hydro-lyase (EC 4.2.1.9), no gene assigned.